One subsystem of 55565.562 (emmamglass/ProbioticsAndWomensHealth), a genome-scale metabolic model of Actinomyces graevenitzii: 4 reactions and 7 genes.
The model file names no subsystems; reactions are grouped by the subsystem or pathway that their identifiers have in BiGG, VMH, KEGG or MetaCyc, so a group may be only a fragment of its pathway.
The model names genes by KEGG entries, such as geo:Geob_2455. These are probably homologs, not this organism's own genes.

reaction | equation | compartment | EC | gene rule | PMID
reduced ferredoxin:dinitrogen oxidoreductase (ATP-hydrolysing) | N2 + 16 H2O + 16 ATP + 8 Reducedferredoxin <=> 16 ADP + 16 Phosphate + 2 NH3 + 6 H+ + 8 Oxidizedferredoxin + H2 | cytosol | 1.18.6.1 | geo:Geob_2455 or rsq:Rsph17025_0774 | -
ATP:carbamate phosphotransferase | Carbamate + ATP <=> ADP + Carbamoylphosphate | cytosol | 2.7.2.2 | mim:AKG07_17020 or haxi:HAALTHF_04080n or actp:B6G06_08785 | -
Nitrite Reductase (No-Forming) | H+ + Nitrite + Cytochrome c2+ <=> NO + H2O + Cytochrome c3+ | cytosol | 1.7.2.1 | celh:GXP71_03495 or brv:CFK39_03585 | -
Nitric-Oxide:Oxidized Azurin Oxidoreductase | Oxidized azurin + H2O + NO <=> Reduced azurin + H+ + Nitrite | cytosol | 1.7.2.1 | celh:GXP71_03495 or brv:CFK39_03585 | -

Subsystem: Nitrogen metabolism